Gut microbiome atlas model msp_0054: Nitrotoluene degradation
Organism: Bacteroides nordii (metagenomic species pangenome msp_0054)
3 reactions.
The model file names no subsystems; reactions are grouped by the subsystem or pathway that their identifiers have in BiGG, VMH, KEGG or MetaCyc, so a group may be only a fragment of its pathway.

reaction | equation | compartment | EC | gene rule | PMID
rxn07804 | 2 NADPH + 2 H+ + Trinitrotoluene -> H2O + 2 NADP + 4-Hydroxylamino-2,6-dinitrotoluene | cytosol | 1.-.-.- | - | -
rxn07807 | 2 NADH + 2 H+ + Trinitrotoluene -> H2O + 2 NAD + 4-Hydroxylamino-2,6-dinitrotoluene | cytosol | 1.-.-.- | - | -
rxn07832 | 2 NADH + 2 H+ + Trinitrotoluene <-> H2O + 2 NAD + 2-Hydroxylamino-4,6-dinitrotoluene | cytosol | 1.-.-.- | - | -